One subsystem of 1055531.3 (emmamglass/PATHGENN), a genome-scale metabolic model of Helicobacter pylori Aklavik117: 15 reactions and 10 genes.
The model file names no subsystems; reactions are grouped by the subsystem or pathway that their identifiers have in BiGG, VMH, KEGG or MetaCyc, so a group may be only a fragment of its pathway.
Identifiers like hpya:HPAKL117_06465 are KEGG genes, often of other species, which seem to stand in for this genome's matching genes.

- ps_BS + H+ ⇌ Phosphatidylethanolamine + CO2 in the cytosol. Phsophatidyl-L-serine carboxy-lyase (EC 4.1.1.65), encoded by hpya:HPAKL117_06465 or lbj:LBJ_1632.
- H2O + Phosphatidylethanolamine ⇌ L-2-Lysophosphatidylethanolamine + Carboxylic acid + H+ in the cytosol. Phosphatidylethanolamine 2-acylhydrolase (EC 3.1.1.4), encoded by hpya:HPAKL117_02500.
- H2O + ps_BS ⇌ 2-Acyl-sn-glycero-3-phosphoserine + Carboxylic acid + H+ in the cytosol. Phosphatidylserine 1-acylhydrolase (EC 3.1.1.32), encoded by hpya:HPAKL117_02500.
- H2O + Phosphatidylethanolamine ⇌ L-1-Lysophosphatidylethanolamine + Carboxylic acid + H+ in the cytosol. Phosphatidylethanolamine 1-acylhydrolase (EC 3.1.1.32), encoded by hpya:HPAKL117_02500.
- H2O + Phosphatidylethanolamine ⇌ H+ + Aminoethanol + 1,2-diacyl-sn-glycerol 3-phosphate in the cytosol. Phosphatidylethanolamine phosphatidohydrolase (EC 3.1.4.4), encoded by hmr:Hipma_0927.
- CDP-diacylglycerol + H2O ⇌ CMP + 1,2-diacyl-sn-glycerol 3-phosphate + 2 H+ in the cytosol. CDPdiacylglycerol phosphatidylhydrolase (EC 3.6.1.26), encoded by hpya:HPAKL117_04170.
- CTP + 1,2-diacyl-sn-glycerol 3-phosphate ⇌ PPi + CDP-diacylglycerol in the cytosol. CTP:phosphatidate cytidyltransferase (EC 2.7.7.41), encoded by hpya:HPAKL117_01085.
- Glycerol-3-phosphate + CDP-diacylglycerol ⇌ CMP + H+ + Phosphatidylglycerophosphate in the cytosol. CDPdiacylglycerol:sn-glycerol-3-phosphate 3-phosphatidyltransferase (EC 2.7.8.5), encoded by hpya:HPAKL117_02100.
- Phosphatidylglycerophosphate + H2O ⇌ Phosphatidylglycerol + Phosphate in the cytosol. Phosphatidylglycerophosphate phosphohydrolase (EC 3.1.3.27), encoded by hpya:HPAKL117_03490.
- 2 Phosphatidylglycerol ⇌ Glycerol + Cardiolipin in the cytosol. cardiolipin synthase (EC 2.7.8.-), encoded by fnk:E1750_05035.
- H2O + Lecithin ⇌ Choline + H+ + 1,2-diacyl-sn-glycerol 3-phosphate in the cytosol. Phosphatidylcholine phosphatidohydrolase (EC 3.1.4.4), encoded by hmr:Hipma_0927.
- Lecithin + H2O ⇌ 2-Lysolecithin + Fatty acid + H+ in the cytosol. Phosphatidylcholine 2-acylhydrolase (EC 3.1.1.4), encoded by hpya:HPAKL117_02500.
- H2O + Lecithin ⇌ 3-Lysolecithin + H+ + Fatty acid in the cytosol. Phosphatidylcholine 1-acylhydrolase (EC 3.1.1.32), encoded by hpya:HPAKL117_02500.
- Glycerol-3-phosphate + NAD ⇌ NADH + H+ + Glycerone-phosphate in the cytosol. 1.1.1.8-RXN (EC 1.1.1.94), encoded by hpya:HPAKL117_04605.
- NADP + Glycerol-3-phosphate ⇌ NADPH + H+ + Glycerone-phosphate in the cytosol. Glycerol-3-Phosphate Dehydrogenase (Nad(P)+)-(Nadp) (EC 1.1.1.94), encoded by hpya:HPAKL117_04605.

Subsystem: Glycerophospholipid metabolism